Gut microbiome atlas model msp_0168: Arginine and proline metabolism
Organism: Firmicutes bacterium CAG:194 (metagenomic species pangenome msp_0168)
25 reactions.
The model file names no subsystems; reactions are grouped by the subsystem or pathway that their identifiers have in BiGG, VMH, KEGG or MetaCyc, so a group may be only a fragment of its pathway.

reaction | equation | compartment | EC | gene rule | PMID
rxn00405: L-Arginine carboxy-lyase | L-Arginine + H+ => CO2 + Agmatine | cytosol | 4.1.1.19 | - | -
rxn01029: Agmatine iminohydrolase | H2O + Agmatine => NH3 + N-Carbamoylputrescine | cytosol | 3.5.3.12 | - | -
rxn01459: 4-Aminobutyraldehyde:NAD+ oxidoreductase | H2O + NADP + 4-Aminobutanal => NADPH + 2 H+ + GABA | cytosol | 1.2.1.3 | - | -
rxn01637: N2-Acetyl-L-ornithine:2-oxoglutarate aminotransferase | 2-Oxoglutarate + N-Acetylornithine <=> L-Glutamate + 2-Acetamido-5-oxopentanoate | cytosol | 2.6.1.11 | - | -
rxn00179: ATP:L-glutamate 5-phosphotransferase | ATP + L-Glutamate + H+ <=> ADP + L-Glutamyl 5-phosphate | cytosol | 2.7.2.11 | - | -
rxn02373: L-Glutamate-5-semialdehyde:NADP+ 5-oxidoreductase (phosphorylationg) | NADP + Phosphate + L-Glutamate5-semialdehyde <=> NADPH + L-Glutamyl 5-phosphate | cytosol | 1.2.1.41 | - | -
rxn00192: Acetyl-CoA:L-glutamate N-acetyltransferase | Acetyl-CoA + L-Glutamate => CoA + H+ + N-Acetyl-L-glutamate | cytosol | 2.3.1.1 | - | -
rxn01636: N2-Acetyl-L-ornithine:L-glutamate N-acetyltransferase | L-Glutamate + N-Acetylornithine <=> Ornithine + N-Acetyl-L-glutamate | cytosol | 2.3.1.35 | - | -
rxn00470: L-Ornithine carboxy-lyase | Ornithine + H+ => CO2 + Putrescine | cytosol | 4.1.1.17 | - | -
rxn00855: Acetyl-CoA:alkane-alpha,omega-diamine N-acetyltransferase | Acetyl-CoA + Putrescine => CoA + H+ + N-Acetylputrescine | cytosol | 2.3.1.57 | - | -
rxn00471: L-Ornithine ammonia-lyase(cyclizing) | Ornithine => NH3 + H+ + L-Proline | cytosol | 4.3.1.12 | - | -
rxn00929: L-Proline:NAD+ 5-oxidoreductase | NAD + L-Proline <=> NADH + H+ + 1-Pyrroline-5-carboxylate | cytosol | 1.5.1.2 | - | -
rxn00931: L-Proline:NADP+ 5-oxidoreductase | NADP + L-Proline <=> NADPH + H+ + 1-Pyrroline-5-carboxylate | cytosol | 1.5.1.2 | - | -
rxn01019: Carbamoyl-phosphate:L-ornithine carbamoyltransferase | Ornithine + Carbamoylphosphate => Phosphate + 2 H+ + Citrulline | cytosol | 2.1.3.3 | - | -
rxn14058: L-Arginine,NADPH:oxygen oxidoreductase (nitric-oxide-forming) | 3 NADPH + 4 O2 + 2 L-Arginine + 3 H+ <=> 4 H2O + 3 NADP + 2 Citrulline + 2 NO | cytosol | 1.14.13.39 | - | -
rxn01917: ATP:N-acetyl-L-glutamate 5-phosphotransferase | ATP + H+ + N-Acetyl-L-glutamate <=> ADP + n-acetylglutamyl-phosphate | cytosol | 2.7.2.8 | - | -
rxn02465: N-Acetyl-L-glutamate-5-semialdehyde:NADP+ 5-oxidoreductase | NADP + Phosphate + 2-Acetamido-5-oxopentanoate <=> NADPH + n-acetylglutamyl-phosphate | cytosol | 1.2.1.38 | - | -
rxn01851: 4-aminobutanal:NAD+ 1-oxidoreductase | H2O + NAD + 4-Aminobutanal => NADH + 2 H+ + GABA | cytosol | 1.2.1.19, 1.2.1.3 | - | -
rxn02281: N-Methylimidazolidine-2,4-dione amidohydrolase (ATP-hydrolysing) | 2 H2O + ATP + N-Methylhydantoin => ADP + Phosphate + 2 H+ + N-Carbamoylsarcosine | cytosol | 3.5.2.14 | - | -
rxn02356: trans-4-Hydroxy-L-proline:NAD+ 5-oxidoreductase | NAD + trans-4-Hydroxy-L-proline <=> NADH + H+ + 3-Hydroxy-L-1-pyrroline-5-carboxylate | cytosol | 1.5.1.2, 1.5.1.12 | - | -
rxn02358: trans-4-Hydroxy-L-proline:NADP+ 5-oxidoreductase | NADP + trans-4-Hydroxy-L-proline <=> NADPH + H+ + 3-Hydroxy-L-1-pyrroline-5-carboxylate | cytosol | 1.5.1.2, 1.5.1.12 | - | -
rxn03423: N4-Acetylaminobutanal:NAD+ oxidoreductase | H2O + NAD + N4-Acetylaminobutanal => NADH + 2 H+ + 4-Acetamidobutanoate | cytosol | 1.2.1.3 | - | -
rxn03426: D-Aspartate:2-oxoglutarate aminotransferase | D-Aspartate + 4-Hydroxy-2-oxoglutarate <=> Oxaloacetate + 4-Hydroxy-L-glutamate | cytosol | 2.6.1.21 | - | -
rxn05124 | H2O + O2 + gamma-L-Glutamylputrescine => NH3 + H2O2 + gamma-glutamyl-gamma-butyraldehyde | cytosol | 1.4.3.- | - | -
rxn11731: L-arginine:pyruvate aminotransferase | Pyruvate + L-Arginine <=> L-Alanine + 2-Oxo-5-guanidinopentanoate | cytosol | 2.6.1.84 | - | -